Cardiolipin Biosynthesis CL(i-14:0/a-13:0/i-13:0/a-17:0)[rac] (SMP0409540)

Organism: Mus musculus
Category: Metabolite Pathway / Metabolic

Summary:
Cardiolipin (CL) is an important component of the inner mitochondrial membrane where it constitutes about 20% of the total lipid composition. It is essential for the optimal function of numerous enzymes that are involved in mitochondrial energy metabolism (Wikipedia). Cardiolipin biosynthesis occurs mainly in the mitochondria, but there also exists an alternative synthesis route for CDP-diacylglycerol that takes place in the endoplasmic reticulum. This second route may supplement this pathway. All membrane-localized enzymes are coloured dark green in the image. First, dihydroxyacetone phosphate (or glycerone phosphate) from glycolysis is used by the cytosolic enzyme glycerol-3-phosphate dehydrogenase [NAD(+)] to synthesize sn-glycerol 3-phosphate. Second, the mitochondrial outer membrane enzyme glycerol-3-phosphate acyltransferase esterifies an acyl-group to the sn-1 position of sn-glycerol 3-phosphate to form 1-acyl-sn-glycerol 3-phosphate (lysophosphatidic acid or LPA). Third, the enzyme 1-acyl-sn-glycerol-3-phosphate acyltransferase converts LPA into phosphatidic acid (PA or 1,2-diacyl-sn-glycerol 3-phosphate) by esterifying an acyl-group to the sn-2 position of the glycerol backbone. PA is then transferred to the inner mitochondrial membrane to continue cardiolipin synthesis. Fourth, magnesium-dependent phosphatidate cytidylyltransferase catalyzes the conversion of PA into CDP-diacylglycerol. Fifth, CDP-diacylglycerol--glycerol-3-phosphate 3-phosphatidyltransferase synthesizes phosphatidylglycerophosphate (PGP). Sixth, phosphatidylglycerophosphatase and protein-tyrosine phosphatase dephosphorylates PGP to form phosphatidylglycerol (PG). Last, cardiolipin synthase catalyzes the synthesis of cardiolipin by transferring a phosphatidyl group from a second CDP-diacylglycerol to PG. It requires a divalent metal cation cofactor.

References:
PMID 3027100, PMID 3755721, PMID 3015943, PMID 1721057, PMID 16682971, PMID 16141072